One subsystem of UTI89 (AuReMe/MeneVal), a genome-scale metabolic model of an organism or community that the file does not name: 4 reactions and 4 genes.

1. 2-octaprenyl-3-methyl-5-hydroxy-6-methoxy-1,4-benzoquinone methyltransferase
   S-adenosyl-L-methionine + 3-demethylubiquinol-9 → H+ + ubiquinol-9 + S-adenosyl-L-homocysteine  (cytosol)
   Genes: UTI89_C2513

2. solanesyl-diphosphate:4-hydroxybenzoate nonaprenyltransferase
   all-trans-nonaprenyl diphosphate + 4-Hydroxybenzoate → 4-hydroxy-3-nonaprenylbenzoate + diphosphate  (cytosol)
   Genes: UTI89_C4610

3. Phenylacrylic acid decarboxylase
   4-hydroxy-3-nonaprenylbenzoate + H+ → 2-nonaprenylphenol + CO2  (cytosol)
   Genes: UTI89_C4428

4. RXN-9239
   dioxygen + H+ + 2-nonaprenylphenol + NADPH → 3-(all-trans-nonaprenyl)benzene-1,2-diol + H2O + NADP+  (cytosol)
   Genes: UTI89_C4422

Subsystem: ubiquinol-9 biosynthesis (prokaryotic)